Organism: Homo sapiens
Category: Metabolic

Description
A triglyceride (TG, triacylglycerol, TAG, or triacylglyceride) is an ester derived from glycerol and three fatty acids. Triglycerides are the main constituents of body fat in humans and other animals, as well as vegetable fat. They are also present in the blood to enable the bidirectional transference of adipose fat and blood glucose from the liver, and are a major component of human skin oils. (Wikipedia) De novo biosynthesis of triglycerides is also known as the phosphatidic acid pathway, and it is mainly associated with the liver and adipose tissue. All membrane-localized enzymes are coloured dark green in the image. First, dihydroxyacetone phosphate (or glycerone phosphate) from glycolysis is used by the cytosolic enzyme glycerol-3-phosphate dehydrogenase [NAD(+)] to synthesize sn-glycerol 3-phosphate. Second, the mitochondrial outer membrane enzyme glycerol-3-phosphate acyltransferase esterifies an acyl-group to the sn-1 position of sn-glycerol 3-phosphate to form 1-acyl-sn-glycerol 3-phosphate (lysophosphatidic acid or LPA). The next three steps are localized to the endoplasmic reticulum membrane. The enzyme 1-acyl-sn-glycerol-3-phosphate acyltransferase converts LPA into phosphatidic acid (1,2-diacyl-sn-glycerol 3-phosphate) by esterifying an acyl-group to the sn-2 position of the glycerol backbone. Next, magnesium-dependent phosphatidate phosphatase catalyzes the conversion of phosphatidic acid into diacylglycerol. Last, the enzyme diacylglycerol O-acyltransferase synthesizes triacylglycerol from diacylglycerol and a fatty acyl-CoA.

Reactions and transport
1. NADH + Dihydroxyacetone phosphate + Hydrogen Ion => NAD + Glycerol 3-phosphate; catalyst: Glycerol-3-phosphate dehydrogenase [NAD(+)], cytoplasmic (GPD1)
2. Docosanoyl-CoA + Glycerol 3-phosphate => Coenzyme A + LPA(22:0/0:0); catalyst: Glycerol-3-phosphate acyltransferase 1, mitochondrial (GPAM)
3. Palmityl-CoA + LPA(22:0/0:0) => Coenzyme A + PA(22:0/16:0); catalyst: 1-acyl-sn-glycerol-3-phosphate acyltransferase alpha (AGPAT1)
4. Water + PA(22:0/16:0) => DG(22:0/16:0/0:0) + Phosphate; catalyst: Phosphatidate phosphatase LPIN1 (LPIN1)
5. DG(22:0/16:0/0:0) + Eicosatetraenoyl-CoA => Coenzyme A + TG(22:0/16:0/20:4(8Z,11Z,14Z,17Z)); catalyst: Diacylglycerol O-acyltransferase 1 (DGAT1)

Linked pathways
Glycolysis via Dihydroxyacetone phosphate

Proteins
Glycerol-3-phosphate acyltransferase 1, mitochondrial (GPAM, Q9HCL2); Glycerol-3-phosphate dehydrogenase [NAD(+)], cytoplasmic (GPD1, P21695); 1-acyl-sn-glycerol-3-phosphate acyltransferase alpha (AGPAT1, Q99943); Diacylglycerol O-acyltransferase 1 (DGAT1, O75907); Phosphatidate phosphatase LPIN1 (LPIN1, Q14693)

Metabolites
Coenzyme A; DG(22:0/16:0/0:0); Dihydroxyacetone phosphate; Docosanoyl-CoA; Eicosatetraenoyl-CoA; Glycerol 3-phosphate; Hydrogen Ion; LPA(22:0/0:0); NAD; NADH; PA(22:0/16:0); Palmityl-CoA; Phosphate; TG(22:0/16:0/20:4(8Z,11Z,14Z,17Z)); Water

References
PMID 18238778, PMID 21873652, PMID 16214399, PMID 8944226, PMID 24549054, PMID 7772607, PMID 14702039, PMID 17974005

Pathway: De Novo Triacylglycerol Biosynthesis TG(22:0/16:0/20:4(8Z,11Z,14Z,17Z)) (SMP0019540, PW020415)